One subsystem of BC (cumbof/muODE), a genome-scale metabolic model of an organism or community that the file does not name: 6 reactions and 2 genes.

reaction | equation | compartment | EC | gene rule | PMID
Raffinose fructohydrolase | H2O + Melitose -> D-Fructose + Melibiose | cytosol | 3.2.1.26, 3.2.1.48 | CP022412_2_3319 or CP022412_2_3324 | -
Stachyose fructohydrolase | H2O + Stachyose -> D-Fructose + Manninotriose | cytosol | 3.2.1.26, 3.2.1.48 | CP022412_2_3319 or CP022412_2_3324 | -
Sucrose 6-phosphate fructohydrolase | H2O + 6-Phosphosucrose -> D-glucose-6-phosphate + D-Fructose | cytosol | 3.2.1.26, 3.2.1.48 | CP022412_2_3319 or CP022412_2_3324 | -
sucrose alpha-glucohydrolase | H2O + Sucrose -> ALPHA-D-GLUCOSE + FRUCTOSE | cytosol | 3.2.1.26, 3.2.1.48 | CP022412_2_3319 or CP022412_2_3324 | -
R06102 | H2O + 6-Phosphosucrose -> 6-O-phosphonato-alpha-D-glucopyranose + FRUCTOSE | cytosol | 3.2.1.26, 3.2.1.48 | CP022412_2_3319 or CP022412_2_3324 | -
sucrose alpha-glucohydrolase | H2O + Sucrose -> D-Fructose + ALPHA-D-GLUCOSE | cytosol | 3.2.1.26, 3.2.1.48 | CP022412_2_3319 or CP022412_2_3324 | -

Subsystem: inulin degradation